MetaCyc:L-glutamate degradation IV in an organism or community that the file does not name
Subsystem of Model Exported from COBRA Toolbox (emilpaulitz/PCM), a genome-scale metabolic model of an organism or community that the file does not name. It holds 4 reactions.

reaction | equation | compartment | EC | gene rule | PMID
R00261: L-glutamate 1-carboxy-lyase (4-aminobutanoate-forming) | Glutamate + H+, proton + 0.447201 prot_standard → 4-Aminobutanoate + CO2, carbon dioxide | chloroplast | 4.1.1.15 | - | -
R01648: 4-aminobutanoate:2-oxoglutarate aminotransferase | alpha-Ketoglutarate, 2-Oxoglutarate + H+, proton + 4-Aminobutanoate + 0.447201 prot_standard → Glutamate + Succinate semialdehyde | chloroplast | 2.6.1.19 | - | -
R01648_REV: 4-aminobutanoate:2-oxoglutarate aminotransferase (reversible) | Glutamate + Succinate semialdehyde + 0.447201 prot_standard → alpha-Ketoglutarate, 2-Oxoglutarate + H+, proton + 4-Aminobutanoate | chloroplast | 2.6.1.19 | - | -
R00713: succinate-semialdehyde:NAD+ oxidoreductase | H2O, water + Succinate semialdehyde + NAD+ + 0.447201 prot_standard → NADH + Succinate + H+, proton | chloroplast | 1.2.1.16, 1.2.1.24 | - | -